Roseibacterium-elongatum (paromita98/RECONSTRUCTION-OF-GENOME-SCALE-METABOLIC-MODEL): ethanol degradation II
Organism: Roseicyclus elongatus
43 reactions and 15 genes.

1. 2,5-dioxopentanoate:NADP+ 5-oxidoreductase (rxn00196_c0), EC 1.2.1.3, 1.1.1.70
   H2O + NADP + 2,5-Dioxopentanoate ⇌ 2 H+ + 2-Oxoglutarate + NADPH  (cytosol)
   Genes: NZ_CP004372_1_1262271_1260901 or NZ_CP004372_1_2198519_2197092 or NZ_CP004372_1_3537424_3536006 or NZ_CP004372_1_561584_560139 or NZ_CP004372_1_776110_774680
   KEGG R00264; MetaNetX MNXR106443

2. Ethanol:NAD+ oxidoreductase (rxn00543_c0), EC 1.1.1.1
   NAD + Ethanol ⇌ H+ + NADH + Acetaldehyde  (cytosol)
   KEGG R00754; MetaNetX MNXR95725

3. Acetaldehyde:NAD+ oxidoreductase (rxn00506_c0), EC 1.2.1.3, 1.1.1.70
   H2O + NAD + Acetaldehyde → 2 H+ + NADH + Acetate  (cytosol)
   Genes: NZ_CP004372_1_1262271_1260901 or NZ_CP004372_1_1632638_1631514 or NZ_CP004372_1_2198519_2197092 or NZ_CP004372_1_3537424_3536006 or NZ_CP004372_1_561584_560139 or NZ_CP004372_1_776110_774680
   KEGG R00710; MetaNetX MNXR95749

4. Acetate:CoA ligase (AMP-forming) (rxn00175_c0), EC 6.2.1.1
   ATP + CoA + Acetate → PPi + H+ + AMP + Acetyl-CoA  (cytosol)
   Genes: NZ_CP004372_1_2118668_2117061 or NZ_CP004372_1_3227041_3228984 or NZ_CP004372_1_3516932_3515064 or NZ_CP004372_1_549935_551833
   KEGG R00235; MetaNetX MNXR95413

5. ATP:acetate adenylyltransferase (rxn00226_c0), EC 6.2.1.1
   ATP + Acetate → PPi + Acetyl adenylate  (cytosol)
   Genes: NZ_CP004372_1_2118668_2117061 or NZ_CP004372_1_3227041_3228984 or NZ_CP004372_1_3516932_3515064 or NZ_CP004372_1_549935_551833
   KEGG R00316; MetaNetX MNXR105307

6. acetyl adenylate:CoA acetyltransferase (rxn00176_c0), EC 6.2.1.1
   CoA + Acetyl adenylate → H+ + AMP + Acetyl-CoA  (cytosol)
   Genes: NZ_CP004372_1_2118668_2117061 or NZ_CP004372_1_3227041_3228984 or NZ_CP004372_1_3516932_3515064 or NZ_CP004372_1_549935_551833
   KEGG R00236; MetaNetX MNXR105304

7. 3-aminopropanal:NAD+ oxidoreductase (rxn00653_c0), EC 1.2.1.3, 1.1.1.70
   2 H+ + NADH + beta-Alanine ⇌ H2O + NAD + 3-Aminopropanal  (cytosol)
   Genes: NZ_CP004372_1_1262271_1260901 or NZ_CP004372_1_1632638_1631514 or NZ_CP004372_1_2198519_2197092 or NZ_CP004372_1_3537424_3536006 or NZ_CP004372_1_561584_560139 or NZ_CP004372_1_776110_774680
   KEGG R00904; MetaNetX MNXR95748

8. Glycerol:NAD+ oxidoreductase (rxn00763_c0), EC 1.1.1.1
   NAD + Glycerol ⇌ H+ + NADH + D-Glyceraldehyde  (cytosol)
   KEGG R01036; MetaNetX MNXR95709

9. D-Glyceraldehyde:NAD+ oxidoreductase (rxn01286_c0), EC 1.2.1.3, 1.1.1.70
   H2O + NAD + D-Glyceraldehyde → 2 H+ + NADH + Glycerate  (cytosol)
   Genes: NZ_CP004372_1_1262271_1260901 or NZ_CP004372_1_2198519_2197092 or NZ_CP004372_1_3537424_3536006 or NZ_CP004372_1_561584_560139 or NZ_CP004372_1_776110_774680
   KEGG R01752; MetaNetX MNXR100310

10. 4-Aminobutyraldehyde:NAD+ oxidoreductase (rxn01459_c0), EC 1.2.1.3, 1.1.1.70
   H2O + NADP + 4-Aminobutanal → 2 H+ + NADPH + GABA  (cytosol)
   Genes: NZ_CP004372_1_1262271_1260901 or NZ_CP004372_1_2198519_2197092 or NZ_CP004372_1_3537424_3536006 or NZ_CP004372_1_561584_560139 or NZ_CP004372_1_776110_774680
   KEGG R01986; MetaNetX MNXR94991

11. Retinol:NAD+ oxidoreductase (rxn01530_c0), EC 1.1.1.105
   NAD + Retinol ⇌ H+ + NADH + Retinal  (cytosol)
   Genes: NZ_CP004372_1_1499462_1498662
   KEGG R02124; MetaNetX MNXR103439

12. Propane-1,3-diol:NAD+ 1-oxidoreductase (rxn01710_c0), EC 1.1.1.1
   H+ + NADH + Propanal ⇌ NAD + Optal  (cytosol)
   KEGG R02377; MetaNetX MNXR95727

13. 4-aminobutanal:NAD+ 1-oxidoreductase (rxn01851_c0), EC 1.2.1.3, 1.1.1.70
   H2O + NAD + 4-Aminobutanal → 2 H+ + NADH + GABA  (cytosol)
   Genes: NZ_CP004372_1_1262271_1260901 or NZ_CP004372_1_2198519_2197092 or NZ_CP004372_1_3537424_3536006 or NZ_CP004372_1_561584_560139 or NZ_CP004372_1_776110_774680
   KEGG R02549; MetaNetX MNXR95191

14. Phenylethylalcohol:NAD+ oxidoreductase (rxn01902_c0), EC 1.1.1.1
   NAD + 2-phenylethanol ⇌ H+ + NADH + alpha-Tolualdehyde  (cytosol)
   KEGG R02611; MetaNetX MNXR95722

15. Indole-3-acetaldehyde:NAD+ oxidoreductase (rxn01937_c0), EC 1.2.1.3, 1.1.1.70
   H2O + NAD + Indoleacetaldehyde ⇌ 2 H+ + NADH + Indoleacetate  (cytosol)
   Genes: NZ_CP004372_1_1262271_1260901 or NZ_CP004372_1_2198519_2197092 or NZ_CP004372_1_3537424_3536006 or NZ_CP004372_1_561584_560139 or NZ_CP004372_1_776110_774680
   KEGG R02678; MetaNetX MNXR95744

16. 2-Propyn-1-al:NAD+ oxidoreductase (rxn02106_c0), EC 1.2.1.3, 1.1.1.70
   H2O + NAD + 2-Propyn-1-al ⇌ 2 H+ + NADH + Propynoate  (cytosol)
   Genes: NZ_CP004372_1_1262271_1260901 or NZ_CP004372_1_2198519_2197092 or NZ_CP004372_1_3537424_3536006 or NZ_CP004372_1_561584_560139 or NZ_CP004372_1_776110_774680
   KEGG R02940; MetaNetX MNXR107839

17. D-Glucuronolactone:NAD+ oxidoreductase (rxn02122_c0), EC 1.2.1.3, 1.1.1.70
   2 H2O + NAD + Glucurone → 3 H+ + NADH + D-Glucarate  (cytosol)
   Genes: NZ_CP004372_1_1262271_1260901 or NZ_CP004372_1_2198519_2197092 or NZ_CP004372_1_3537424_3536006 or NZ_CP004372_1_561584_560139 or NZ_CP004372_1_776110_774680
   KEGG R02957; MetaNetX MNXR95753

18. 4-Trimethylammoniobutanal:NAD+ 1-oxidoreductase (rxn02350_c0), EC 1.2.1.47
   H2O + NAD + 4-Trimethylammoniobutanal ⇌ 2 H+ + NADH + gamma-butyrobetaine  (cytosol)
   Genes: NZ_CP004372_1_1262271_1260901 or NZ_CP004372_1_1632611_1631493 or NZ_CP004372_1_2198498_2197077 or NZ_CP004372_1_3537403_3535997 or NZ_CP004372_1_561584_560139 or NZ_CP004372_1_776110_774680
   KEGG R03283; MetaNetX MNXR108074

19. 3,4-Dihydroxyphenylacetaldehyde:NAD+ oxidoreductase (rxn02364_c0), EC 1.2.1.3, 1.1.1.70
   H2O + NAD + Protocatechuatealdehyde ⇌ 2 H+ + NADH + Homoprotocatechuate  (cytosol)
   Genes: NZ_CP004372_1_1262271_1260901 or NZ_CP004372_1_1632638_1631514 or NZ_CP004372_1_2198519_2197092 or NZ_CP004372_1_3537424_3536006 or NZ_CP004372_1_561590_560148 or NZ_CP004372_1_776110_774680
   KEGG R03300; MetaNetX MNXR94831

20. (S)-Methylmalonate semialdehyde:NAD+ oxidoreductase (rxn02729_c0), EC 1.2.1.3, 1.1.1.70
   H2O + NAD + 3-Oxo-2-methylpropanoate ⇌ 2 H+ + NADH + Methylmalonate  (cytosol)
   Genes: NZ_CP004372_1_1262271_1260901 or NZ_CP004372_1_2198519_2197092 or NZ_CP004372_1_3537424_3536006 or NZ_CP004372_1_561584_560139 or NZ_CP004372_1_776110_774680

21. Imidazole acetaldehyde:NAD+ oxidoreductase (rxn02853_c0), EC 1.2.1.3, 1.1.1.70
   H2O + NAD + Imidazole acetaldehyde ⇌ 2 H+ + NADH + 4-Imidazoleacetate  (cytosol)
   Genes: NZ_CP004372_1_1262271_1260901 or NZ_CP004372_1_2198519_2197092 or NZ_CP004372_1_3537424_3536006 or NZ_CP004372_1_561584_560139 or NZ_CP004372_1_776110_774680
   KEGG R04065; MetaNetX MNXR95745

22. 4-Hydroxyphenylethanol:NAD+ oxidoreductase (rxn02996_c0), EC 1.1.1.1
   NAD + Tyrosol ⇌ H+ + NADH + 4-Hydroxyphenylacetaldehyde  (cytosol)
   KEGG R04304; MetaNetX MNXR108795

23. rxn03282 (rxn03282_c0), EC 1.1.1.1
   NAD + 5beta-Cholestane-3alpha,7alpha,26-triol ⇌ H+ + NADH + 3alpha,7alpha-Dihydroxy-5beta-cholestan-26-al  (cytosol)
   KEGG R04805; MetaNetX MNXR109129

24. 3alpha,7alpha-Dihydroxy-5beta-cholestan-26-al:NAD+ oxidoreductase (rxn03106_c0), EC 1.2.1.3, 1.1.1.70
   H2O + NAD + 3alpha,7alpha-Dihydroxy-5beta-cholestan-26-al ⇌ 2 H+ + NADH + 3alpha,7alpha-Dihydroxy-5beta-cholestanate  (cytosol)
   Genes: NZ_CP004372_1_1262271_1260901 or NZ_CP004372_1_2198519_2197092 or NZ_CP004372_1_3537424_3536006 or NZ_CP004372_1_561584_560139 or NZ_CP004372_1_776110_774680
   KEGG R04506; MetaNetX MNXR108934

25. 3,4-Dihydroxyphenylethyleneglycol:NAD+ oxidoreductase (rxn03333_c0), EC 1.1.1.1
   NAD + 3,4-Dihydroxyphenylethyleneglycol ⇌ H+ + NADH + 3,4-Dihydroxymandelaldehyde  (cytosol)
   KEGG R04880; MetaNetX MNXR94833

26. 3,4-Dihydroxymandelaldehyde:NAD+ oxidoreductase (rxn03335_c0), EC 1.2.1.3, 1.1.1.70
   H2O + NAD + 3,4-Dihydroxymandelaldehyde ⇌ 2 H+ + NADH + Dihydroxymandelic acid  (cytosol)
   Genes: NZ_CP004372_1_1262271_1260901 or NZ_CP004372_1_1632638_1631514 or NZ_CP004372_1_2198519_2197092 or NZ_CP004372_1_3537424_3536006 or NZ_CP004372_1_561584_560139 or NZ_CP004372_1_776110_774680
   KEGG R04882; MetaNetX MNXR109188

27. 3-Methoxy-4-hydroxyphenylglycolaldehyde:NAD+ oxidoreductase (rxn03343_c0), EC 1.2.1.3, 1.1.1.70
   H2O + NAD + 3-Methoxy-4-hydroxyphenylglycolaldehyde ⇌ 2 H+ + NADH + Vanillylmandelic acid  (cytosol)
   Genes: NZ_CP004372_1_1262271_1260901 or NZ_CP004372_1_1632638_1631514 or NZ_CP004372_1_2198519_2197092 or NZ_CP004372_1_3537424_3536006 or NZ_CP004372_1_561584_560139 or NZ_CP004372_1_776110_774680
   KEGG R04891; MetaNetX MNXR109196

28. 5-Hydroxyindoleacetaldehyde:NAD+ oxidoreductase (rxn03354_c0), EC 1.2.1.3, 1.1.1.70
   H2O + NAD + 5-Hydroxyindoleacetaldehyde ⇌ 2 H+ + NADH + 5-Hydroxyindoleacetate  (cytosol)
   Genes: NZ_CP004372_1_1262271_1260901 or NZ_CP004372_1_2198519_2197092 or NZ_CP004372_1_3537424_3536006 or NZ_CP004372_1_561584_560139 or NZ_CP004372_1_776110_774680
   KEGG R04903; MetaNetX MNXR109205

29. N4-Acetylaminobutanal:NAD+ oxidoreductase (rxn03423_c0), EC 1.2.1.3, 1.1.1.70
   H2O + NAD + N4-Acetylaminobutanal ⇌ 2 H+ + NADH + 4-Acetamidobutanoate  (cytosol)
   Genes: NZ_CP004372_1_1262271_1260901 or NZ_CP004372_1_2198519_2197092 or NZ_CP004372_1_3537424_3536006 or NZ_CP004372_1_561584_560139 or NZ_CP004372_1_776110_774680
   KEGG R05050; MetaNetX MNXR101805

30. Chloroacetaldehyde:NAD+ oxidoreductase (rxn03598_c0), EC 1.2.1.3, 1.1.1.70
   H2O + NAD + 2-Chloroethanal ⇌ 2 H+ + NADH + Chloroacetic acid  (cytosol)
   Genes: NZ_CP004372_1_1262271_1260901 or NZ_CP004372_1_2198519_2197092 or NZ_CP004372_1_3537424_3536006 or NZ_CP004372_1_561584_560139 or NZ_CP004372_1_776110_774680
   KEGG R05286; MetaNetX MNXR109457

31. 3-Methylbutanol:NAD(P) oxidoreductase (rxn03955_c0), EC 1.1.1.1
   NAD + Isoamyl alcohol ⇌ H+ + NADH + 3-Methylbutanal  (cytosol)
   MetaNetX MNXR95720

32. Aldehyde:NAD+ oxidoreductase (rxn04234_c0), EC 1.2.1.3, 1.1.1.70
   H2O + NAD + Perillaldehyde ⇌ 2 H+ + NADH + Perillic acid  (cytosol)
   Genes: NZ_CP004372_1_1262271_1260901 or NZ_CP004372_1_2198519_2197092 or NZ_CP004372_1_3537424_3536006 or NZ_CP004372_1_561584_560139 or NZ_CP004372_1_776110_774680
   KEGG R06366; MetaNetX MNXR110183

33. 1-hydroxymethylnaphthalene:NAD+ oxidoreductase (rxn04726_c0), EC 1.1.1.1
   NAD + 1-Naphthalenemethanol ⇌ H+ + NADH + 1-Naphthaldehyde  (cytosol)
   KEGG R06917; MetaNetX MNXR110642

34. (2-naphthyl)methanol:NAD+ oxidoreductase (rxn04736_c0), EC 1.1.1.1
   NAD + (2-Naphthyl)methanol ⇌ H+ + NADH + 2-Naphthaldehyde  (cytosol)
   KEGG R06927; MetaNetX MNXR110652

35. Trichloroethanol:NAD+ oxidoreductase (rxn04908_c0), EC 1.1.1.1
   H+ + NADH + Chloral hydrate → H2O + NAD + Trichloroethanol  (cytosol)
   KEGG R07105; MetaNetX MNXR110813

36. 1-octanal dehydrogenase (NAD+) (rxn09975_c0), EC 1.2.1.3, 1.1.1.70
   H2O + NAD + octanal ⇌ 2 H+ + NADH + octanoate  (cytosol)
   Genes: NZ_CP004372_1_1262271_1260901 or NZ_CP004372_1_2198519_2197092 or NZ_CP004372_1_3537424_3536006 or NZ_CP004372_1_561584_560139 or NZ_CP004372_1_776110_774680
   MetaNetX MNXR95760

37. fatty aldehyde dehydrogenase (rxn19124_c0), EC 1.2.1.3, 1.1.1.70
   H2O + NAD + 1-Octanal ⇌ 2 H+ + NADH + octanoate  (cytosol)
   Genes: NZ_CP004372_1_1262271_1260901 or NZ_CP004372_1_2198519_2197092 or NZ_CP004372_1_3537424_3536006 or NZ_CP004372_1_561584_560139 or NZ_CP004372_1_776110_774680

38. alcophosphamide:NAD+ oxidoreductase (rxn11809_c0), EC 1.1.1.1
   H+ + NADH + Aldophosphamide ⇌ NAD + Alcophosphamide  (cytosol)
   KEGG R08281; MetaNetX MNXR111836

39. 2-phenyl-1,3-propanediol monocarbamate:NAD+ oxidoreductase (rxn11834_c0), EC 1.1.1.1
   NAD + 2-Phenyl-1,3-propanediol monocarbamate ⇌ H+ + NADH + 3-Carbamoyl-2-phenylpropionaldehyde  (cytosol)
   KEGG R08306; MetaNetX MNXR111858

40. 4-hydroxy-5-phenyltetrahydro-1,3-oxazin-2-one:NAD+ oxidoreductase (rxn11838_c0), EC 1.1.1.1
   NAD + 4-Hydroxy-5-phenyltetrahydro-1,3-oxazin-2-one ⇌ H+ + NADH + 5-Phenyl-1,3-oxazinane-2,4-dione  (cytosol)
   KEGG R08310; MetaNetX MNXR111862

41. trans-3-Chloro-2-propene-1-ol:NAD+ oxidoreductase (rxn14054_c0), EC 1.1.1.1
   NAD + trans-3-Chloro-2-propene-1-ol ⇌ H+ + NADH + 3-Chloroallyl aldehyde  (cytosol)
   KEGG R05233; MetaNetX MNXR109409

42. cis-3-Chloro-2-propene-1-ol:NAD+ oxidoreductase (rxn14089_c0), EC 1.1.1.1
   NAD + cis-3-Chloro-2-propene-1-ol ⇌ H+ + NADH + cis-3-Chloroallyl aldehyde  (cytosol)
   KEGG R05234; MetaNetX MNXR109410

43. 3-Butyn-1-al:NAD+ oxidoreductase (rxn33160_c0), EC 1.2.1.3, 1.1.1.70
   H2O + NAD + 3-Butyn-1-al ⇌ 2 H+ + NADH + 3-Butynoate  (cytosol)
   Genes: NZ_CP004372_1_1262271_1260901 or NZ_CP004372_1_2198519_2197092 or NZ_CP004372_1_3537424_3536006 or NZ_CP004372_1_561584_560139 or NZ_CP004372_1_776110_774680